# Metabolic pathways - Microbacterium aurantiacum (part 4 of 6)
KEGG pathway mcw01100
Organism: Microbacterium aurantiacum (Prokaryotes > Bacteria > Actinomycetota > Microbacterium)
Genes are placed on KEGG's reference pathway by orthology. The organism may not use every step.
Only part of this genome's gene assignments is listed here.

Isoleucine biosynthesis, pyruvate => 2-oxobutanoate (module M00535, partly present)
4) D-erythro-3-Methylmalate <=> 2-Oxobutanoate. 2-Oxobutanoate + CO2 + NADH + H+ <=> D-erythro-3-Methylmalate + NAD+ (R00994, EC 1.1.1.85). Catalysed by 3-isopropylmalate dehydrogenase: A8L33_11595.

Thiamine biosynthesis, archaea, AIR (+ NAD+) => TMP/TPP (module M00896, partly present)
1) Glycine + NAD+ <=> ADP-5-ethyl-4-methylthiazole-2-carboxylate. Reaction R12026.
2) ADP-5-ethyl-4-methylthiazole-2-carboxylate <=> 2-(2-Carboxy-4-methylthiazol-5-yl)ethyl phosphate. Reaction R10711.
3) New starting compound: Aminoimidazole ribotide <=> 4-Amino-2-methyl-5-(phosphooxymethyl)pyrimidine. Reaction R03472.
4) 4-Amino-2-methyl-5-(phosphooxymethyl)pyrimidine <=> 4-Amino-5-hydroxymethyl-2-methylpyrimidine diphosphate. Reaction R04509 (A8L33_06425), as in step 3 of module M00899.
5) 4-Amino-5-hydroxymethyl-2-methylpyrimidine diphosphate + 2-(2-Carboxy-4-methylthiazol-5-yl)ethyl phosphate <=> Thiamin monophosphate. 4-Amino-5-hydroxymethyl-2-methylpyrimidine diphosphate + 2-(2-Carboxy-4-methylthiazol-5-yl)ethyl phosphate <=> Thiamin monophosphate + Diphosphate + CO2 (R10712, EC 2.5.1.3). Catalysed by thiamine-phosphate pyrophosphorylase: A8L33_06420.
6) Thiamin monophosphate <=> Thiamin diphosphate. ATP + Thiamin monophosphate <=> ADP + Thiamin diphosphate (R00617, EC 2.7.4.16). Catalysed by thiamine-monophosphate kinase: A8L33_11490.

Methionine degradation (module M00035, partly present)
1) L-Methionine <=> S-Adenosyl-L-methionine. Orthophosphate + Diphosphate + S-Adenosyl-L-methionine <=> ATP + L-Methionine + H2O (R00177, EC 2.5.1.6). Catalysed by S-adenosylmethionine synthetase: A8L33_10145.
2) S-Adenosyl-L-methionine <=> S-Adenosyl-L-homocysteine. Reaction R04858.
3) S-Adenosyl-L-homocysteine <=> L-Homocysteine. S-Adenosyl-L-homocysteine + H2O <=> Adenosine + L-Homocysteine (R00192, EC 3.13.2.1). Catalysed by adenosylhomocysteinase: A8L33_07530.
4) L-Serine + L-Homocysteine <=> L-Cystathionine. Reaction R01290.

Glycogen degradation, glycogen => glucose-6P (module M00855, partly present)
1) Starch <=> D-Glucose 1-phosphate. Starch + Orthophosphate <=> Amylose + D-Glucose 1-phosphate (R02111, EC 2.4.1.1). Catalysed by glycogen phosphorylase: A8L33_09015; glycogen debranching enzyme: A8L33_11255.
2) D-Glucose 1-phosphate <=> D-Glucose 6-phosphate (R08639, EC 5.4.2.2). Catalysed by phosphoglucomutase: A8L33_01635.

Guanine ribonucleotide degradation, GMP => Urate (module M00959, partly present)
1) GMP <=> Guanosine. GMP + H2O <=> Guanosine + Orthophosphate (R01227, EC 3.1.3.5). Catalysed by 5'-nucleotidase: A8L33_02145, A8L33_05725; 5'-nucleotidase: A8L33_02740.
2) Guanosine <=> Guanine. Guanosine + Orthophosphate <=> Guanine + alpha-D-Ribose 1-phosphate (R02147, EC 2.4.2.1). Catalysed by purine-nucleoside phosphorylase: A8L33_07290.
3) Guanine <=> Xanthine. Reaction R01676.
4) Xanthine <=> Urate. Reaction R02103 or R02107.

Further reactions
* Acetoacetyl-[acp] <=> (3R)-3-Hydroxybutanoyl-[acyl-carrier protein]. (3R)-3-Hydroxybutanoyl-[acyl-carrier protein] + NADP+ <=> Acetoacetyl-[acp] + NADPH + H+ (R04533, EC 1.1.1.100). Catalysed by 3-oxoacyl-[acyl-carrier protein] reductase: A8L33_03175, A8L33_09605.
* Butyryl-[acp] + Malonyl-[acyl-carrier protein] <=> 3-Oxohexanoyl-[acp]. Butyryl-[acp] + Malonyl-[acyl-carrier protein] <=> 3-Oxohexanoyl-[acp] + CO2 + Acyl-carrier protein (R04952, EC 2.3.1.179). Catalysed by 3-oxoacyl-[acyl-carrier-protein] synthase II: A8L33_10670.
* 3-Oxohexanoyl-[acp] <=> (3R)-3-Hydroxyhexanoyl-[acyl-carrier protein]. (3R)-3-Hydroxyhexanoyl-[acyl-carrier protein] + NADP+ <=> 3-Oxohexanoyl-[acp] + NADPH + H+ (R04953, EC 1.1.1.100). Catalysed by 3-oxoacyl-[acyl-carrier protein] reductase: A8L33_03175, A8L33_09605.
* Hexanoyl-[acp] + Malonyl-[acyl-carrier protein] <=> 3-Oxooctanoyl-[acp]. Hexanoyl-[acp] + Malonyl-[acyl-carrier protein] <=> 3-Oxooctanoyl-[acp] + CO2 + Acyl-carrier protein (R04957, EC 2.3.1.179). Catalysed by 3-oxoacyl-[acyl-carrier-protein] synthase II: A8L33_10670.
* 3-Oxooctanoyl-[acp] <=> (3R)-3-Hydroxyoctanoyl-[acyl-carrier protein]. (3R)-3-Hydroxyoctanoyl-[acyl-carrier protein] + NADP+ <=> 3-Oxooctanoyl-[acp] + NADPH + H+ (R04536, EC 1.1.1.100). Catalysed by 3-oxoacyl-[acyl-carrier protein] reductase: A8L33_03175, A8L33_09605.
* Octanoyl-[acp] + Malonyl-[acyl-carrier protein] <=> 3-Oxodecanoyl-[acp]. Octanoyl-[acp] + Malonyl-[acyl-carrier protein] <=> 3-Oxodecanoyl-[acp] + CO2 + Acyl-carrier protein (R04960, EC 2.3.1.179). Catalysed by 3-oxoacyl-[acyl-carrier-protein] synthase II: A8L33_10670.
* 3-Oxodecanoyl-[acp] <=> (3R)-3-Hydroxydecanoyl-[acyl-carrier protein]. (3R)-3-Hydroxydecanoyl-[acyl-carrier protein] + NADP+ <=> 3-Oxodecanoyl-[acp] + NADPH (R04534, EC 1.1.1.100). Catalysed by 3-oxoacyl-[acyl-carrier protein] reductase: A8L33_03175, A8L33_09605.
* Decanoyl-[acp] + Malonyl-[acyl-carrier protein] <=> 3-Oxododecanoyl-[acp]. Decanoyl-[acp] + Malonyl-[acyl-carrier protein] <=> 3-Oxododecanoyl-[acp] + CO2 + Acyl-carrier protein (R04963, EC 2.3.1.179). Catalysed by 3-oxoacyl-[acyl-carrier-protein] synthase II: A8L33_10670.
* 3-Oxododecanoyl-[acp] <=> (3R)-3-Hydroxydodecanoyl-[acyl-carrier protein]. (3R)-3-Hydroxydodecanoyl-[acyl-carrier protein] + NADP+ <=> 3-Oxododecanoyl-[acp] + NADPH + H+ (R04964, EC 1.1.1.100). Catalysed by 3-oxoacyl-[acyl-carrier protein] reductase: A8L33_03175, A8L33_09605.
* Dodecanoyl-[acyl-carrier protein] + Malonyl-[acyl-carrier protein] <=> 3-Oxotetradecanoyl-[acp]. Dodecanoyl-[acyl-carrier protein] + Malonyl-[acyl-carrier protein] <=> 3-Oxotetradecanoyl-[acp] + CO2 + Acyl-carrier protein (R04726, EC 2.3.1.179). Catalysed by 3-oxoacyl-[acyl-carrier-protein] synthase II: A8L33_10670.
* 3-Oxotetradecanoyl-[acp] <=> (3R)-3-Hydroxytetradecanoyl-[acyl-carrier protein]. (3R)-3-Hydroxytetradecanoyl-[acyl-carrier protein] + NADP+ <=> 3-Oxotetradecanoyl-[acp] + NADPH + H+ (R04566, EC 1.1.1.100). Catalysed by 3-oxoacyl-[acyl-carrier protein] reductase: A8L33_03175, A8L33_09605.
* Tetradecanoyl-[acp] + Malonyl-[acyl-carrier protein] <=> 3-Oxohexadecanoyl-[acp]. Tetradecanoyl-[acp] + Malonyl-[acyl-carrier protein] <=> 3-Oxohexadecanoyl-[acp] + CO2 + Acyl-carrier protein (R04968, EC 2.3.1.179). Catalysed by 3-oxoacyl-[acyl-carrier-protein] synthase II: A8L33_10670.
* 3-Oxohexadecanoyl-[acp] <=> (3R)-3-Hydroxypalmitoyl-[acyl-carrier protein]. (3R)-3-Hydroxypalmitoyl-[acyl-carrier protein] + NADP+ <=> 3-Oxohexadecanoyl-[acp] + NADPH + H+ (R04543, EC 1.1.1.100). Catalysed by 3-oxoacyl-[acyl-carrier protein] reductase: A8L33_03175, A8L33_09605.
* 3-Hydroxypropionyl-CoA <=> Propenoyl-CoA. 3-Hydroxypropionyl-CoA <=> Propenoyl-CoA + H2O (R03045, EC 4.2.1.17). Catalysed by enoyl-CoA hydratase: A8L33_02120.
* Propanoyl-CoA <=> (S)-Methylmalonyl-CoA. ATP + Propanoyl-CoA + HCO3- <=> ADP + Orthophosphate + (S)-Methylmalonyl-CoA (R01859, EC 6.4.1.3). Catalysed by acetyl-CoA/propionyl-CoA/long-chain acyl-CoA carboxylase, biotin carboxylase, biotin carboxyl carrier protein: A8L33_07300; propionyl-CoA/long-chain acyl-CoA carboxylase carboxyl transferase subunit: A8L33_07335.
* OPC8-CoA <=> trans-2-Enoyl-OPC8-CoA. OPC8-CoA + FAD <=> trans-2-Enoyl-OPC8-CoA + FADH2 (R07888, EC 1.3.3.6). Catalysed by acyl-CoA oxidase: A8L33_04675.
* 3-Oxo-OPC8-CoA <=> OPC6-CoA. OPC6-CoA + Acetyl-CoA <=> CoA + 3-Oxo-OPC8-CoA (R07891, EC 2.3.1.16). Catalysed by acetyl-CoA acyltransferase: A8L33_02150, A8L33_09840.
* OPC6-CoA <=> trans-2-Enoyl-OPC6-CoA. OPC6-CoA + FAD <=> trans-2-Enoyl-OPC6-CoA + FADH2 (R07892, EC 1.3.3.6). Catalysed by acyl-CoA oxidase: A8L33_04675.
* 3-Oxo-OPC6-CoA <=> OPC4-CoA. OPC4-CoA + Acetyl-CoA <=> CoA + 3-Oxo-OPC6-CoA (R07895, EC 2.3.1.16). Catalysed by acetyl-CoA acyltransferase: A8L33_02150, A8L33_09840.
* OPC4-CoA <=> trans-2-Enoyl-OPC4-CoA. OPC4-CoA + FAD <=> trans-2-Enoyl-OPC4-CoA + FADH2 (R07896, EC 1.3.3.6). Catalysed by acyl-CoA oxidase: A8L33_04675.
* 3-Oxo-OPC4-CoA <=> (+)-7-Isojasmonic acid CoA. (+)-7-Isojasmonic acid CoA + Acetyl-CoA <=> CoA + 3-Oxo-OPC4-CoA (R07899, EC 2.3.1.16). Catalysed by acetyl-CoA acyltransferase: A8L33_02150, A8L33_09840.
* 2-Oxoglutarate <=> L-Glutamate. L-Glutamate + NADP+ + H2O <=> 2-Oxoglutarate + Ammonia + NADPH + H+ (R00248, EC 1.4.1.13, 1.4.1.4). Catalysed by glutamate dehydrogenase (NADP+): A8L33_04015; glutamate synthase (NADPH) large chain: A8L33_10225; glutamate synthase (NADPH) small chain: gltD (A8L33_10230).
* 5'-Methylthioadenosine <=> 5-Methylthio-D-ribose. 5'-Methylthioadenosine + H2O <=> Adenine + 5-Methylthio-D-ribose (R01401, EC 3.2.2.9). Catalysed by adenosylhomocysteine nucleosidase: A8L33_00740.
* Chorismate <=> 2-Amino-2-deoxyisochorismate. 2-Amino-2-deoxyisochorismate + L-Glutamate <=> Chorismate + L-Glutamine (R08956, EC 2.6.1.86). Catalysed by 2-amino-4-deoxychorismate synthase: A8L33_08180.
* Dolichyl phosphate D-mannose + [Protein]-L-serine <=> (Man)1 (Ser/Thr)1. Dolichyl phosphate D-mannose + [Protein]-L-serine <=> Dolichyl phosphate + G13027 (R07620, EC 2.4.1.109). Catalysed by dolichyl-phosphate-mannose-protein mannosyltransferase: A8L33_12770.
* 5-Aminopentanoate <=> 5-Oxopentanoate. 5-Aminopentanoate + 2-Oxoglutarate <=> 5-Oxopentanoate + L-Glutamate (R02274, EC 2.6.1.48). Catalysed by 4-aminobutyrate aminotransferase / (S)-3-amino-2-methylpropionate transaminase / 5-aminovalerate transaminase: A8L33_00215.
* 5-Oxopentanoate <=> Glutarate. 5-Oxopentanoate + NAD+ + H2O <=> Glutarate + NADH + H+ (R02401, EC 1.2.1.20). Catalysed by succinate-semialdehyde dehydrogenase / glutarate-semialdehyde dehydrogenase: A8L33_00195, A8L33_07050.
* Glutaryl-CoA <=> Crotonoyl-CoA. Glutaryl-CoA + Electron-transferring flavoprotein <=> Crotonoyl-CoA + Reduced electron-transferring flavoprotein + CO2 (R02488, EC 1.3.8.6). Catalysed by glutaryl-CoA dehydrogenase: A8L33_01325, A8L33_05100, A8L33_06845.
* D-Glycerate <=> 2-Phospho-D-glycerate. D-Glycerate + ATP <=> 2-Phospho-D-glycerate + ADP (R08572, EC 2.7.1.165). Catalysed by glycerate 2-kinase: A8L33_01725.
* 2-Phosphoglycolate <=> Glycolate. 2-Phosphoglycolate + H2O <=> Glycolate + Orthophosphate (R01334, EC 3.1.3.18). Catalysed by phosphoglycolate phosphatase: A8L33_04070.
* Glycolate + Oxygen <=> Glyoxylate + Hydrogen peroxide (R00475, EC 1.1.3.15). Catalysed by glycolate dehydrogenase FAD-linked subunit: A8L33_06935.
* Malonyl-[acp] methyl ester <=> 3-Ketoglutaryl-[acp] methyl ester. Malonyl-[acp] methyl ester + Malonyl-[acyl-carrier protein] <=> 3-Ketoglutaryl-[acp] methyl ester + CO2 + Acyl-carrier protein (R10115, EC 2.3.1.179). Catalysed by 3-oxoacyl-[acyl-carrier-protein] synthase II: A8L33_10670.
* 3-Ketoglutaryl-[acp] methyl ester <=> 3-Hydroxyglutaryl-[acp] methyl ester. 3-Ketoglutaryl-[acp] methyl ester + NADPH + H+ <=> 3-Hydroxyglutaryl-[acp] methyl ester + NADP+ (R10116, EC 1.1.1.100). Catalysed by 3-oxoacyl-[acyl-carrier protein] reductase: A8L33_03175, A8L33_09605.
* Glutaryl-[acp] methyl ester <=> 3-Ketopimeloyl-[acp] methyl ester. Glutaryl-[acp] methyl ester + Malonyl-[acyl-carrier protein] <=> 3-Ketopimeloyl-[acp] methyl ester + CO2 + Acyl-carrier protein (R10119, EC 2.3.1.179). Catalysed by 3-oxoacyl-[acyl-carrier-protein] synthase II: A8L33_10670.
* 3-Ketopimeloyl-[acp] methyl ester <=> 3-Hydroxypimeloyl-[acp] methyl ester. 3-Ketopimeloyl-[acp] methyl ester + NADPH + H+ <=> 3-Hydroxypimeloyl-[acp] methyl ester + NADP+ (R10120, EC 1.1.1.100). Catalysed by 3-oxoacyl-[acyl-carrier protein] reductase: A8L33_03175, A8L33_09605.
* Uridine <=> alpha-D-Ribose 1-phosphate. Uridine + Orthophosphate <=> Uracil + alpha-D-Ribose 1-phosphate (R01876, EC 2.4.2.3). Catalysed by uridine phosphorylase: A8L33_04375.
* 2-Methoxy-6-all-trans-polyprenyl-1,4-benzoquinol <=> 5-Methoxy-2-methyl-3-(all-trans-polyprenyl)benzene-1,4-diol. S-Adenosyl-L-methionine + 2-Methoxy-6-all-trans-polyprenyl-1,4-benzoquinol <=> S-Adenosyl-L-homocysteine + 5-Methoxy-2-methyl-3-(all-trans-polyprenyl)benzene-1,4-diol (R09737, EC 2.1.1.201). Catalysed by demethylmenaquinone methyltransferase / 2-methoxy-6-polyprenyl-1,4-benzoquinol methylase: A8L33_00415.
* UDP-glucose <=> UDP-glucuronate. UDP-glucose + H2O + 2 NAD+ <=> UDP-glucuronate + 2 NADH + 2 H+ (R00286, EC 1.1.1.22). Catalysed by UDPglucose 6-dehydrogenase: A8L33_06045.
* D-Xylulose <=> D-Xylulose 5-phosphate. ATP + D-Xylulose <=> ADP + D-Xylulose 5-phosphate (R01639, EC 2.7.1.17). Catalysed by xylulokinase: A8L33_01850, A8L33_05345.
* trans-Cinnamate <=> cis-3-(3-Carboxyethenyl)-3,5-cyclohexadiene-1,2-diol. trans-Cinnamate + Oxygen + NADH + H+ <=> cis-3-(3-Carboxyethenyl)-3,5-cyclohexadiene-1,2-diol + NAD+ (R06783, EC 1.14.12.19). Catalysed by 3-phenylpropionate/trans-cinnamate dioxygenase ferredoxin reductase component: A8L33_08945.
* 2-(1,2-Epoxy-1,2-dihydrophenyl)acetyl-CoA <=> 2-Oxepin-2(3H)-ylideneacetyl-CoA (R09837, EC 5.3.3.18). Catalysed by 2-(1,2-epoxy-1,2-dihydrophenyl)acetyl-CoA isomerase: A8L33_02260.
* 3-Oxo-5,6-dehydrosuberyl-CoA <=> 5-Carboxy-2-pentenoyl-CoA. 3-Oxo-5,6-dehydrosuberyl-CoA + CoA <=> 5-Carboxy-2-pentenoyl-CoA + Acetyl-CoA (R09839, EC 2.3.1.223). Catalysed by 2-(1,2-epoxy-1,2-dihydrophenyl)acetyl-CoA isomerase: A8L33_02260.
* 5-Carboxy-2-pentenoyl-CoA <=> (3S)-3-Hydroxyadipyl-CoA. 5-Carboxy-2-pentenoyl-CoA + H2O <=> (3S)-3-Hydroxyadipyl-CoA (R06942, EC 4.2.1.17). Catalysed by enoyl-CoA hydratase: A8L33_02120.
* 3-Oxoadipyl-CoA <=> Succinyl-CoA. Succinyl-CoA + Acetyl-CoA <=> CoA + 3-Oxoadipyl-CoA (R00829, EC 2.3.1.16). Catalysed by acetyl-CoA acyltransferase: A8L33_02150, A8L33_09840.
* L-Galactose <=> L-Galactono-1,4-lactone. L-Galactose + NAD+ <=> L-Galactono-1,4-lactone + NADH + H+ (R07675, EC 1.1.1.122). Catalysed by D-threo-aldose 1-dehydrogenase: A8L33_01880.
* Oxaloacetate <=> L-Aspartate. L-Aspartate + 2-Oxoglutarate <=> Oxaloacetate + L-Glutamate (R00355, EC 2.6.1.1). Catalysed by aspartate aminotransferase: A8L33_00245.
* Pyruvate <=> L-Alanine. L-Alanine + 2-Oxoglutarate <=> Pyruvate + L-Glutamate (R00258, EC 2.6.1.2). Catalysed by alanine-synthesizing transaminase: A8L33_07630.
* 5,10-Methylenetetrahydromethanopterin <=> 5-Methyl-5,6,7,8-tetrahydromethanopterin. 5,10-Methylenetetrahydromethanopterin + Reduced coenzyme F420 <=> 5-Methyl-5,6,7,8-tetrahydromethanopterin + Coenzyme F420 (R04464, EC 1.5.98.2). Catalysed by 5,10-methylenetetrahydromethanopterin reductase: A8L33_00440.
* (6Z,9Z,12Z,15Z,18Z,21Z)-Tetracosahexaenoyl-CoA => (2E,6Z,9Z,12Z,15Z,18Z,21Z)-Tetracosaheptaenoyl-CoA. (6Z,9Z,12Z,15Z,18Z,21Z)-Tetracosahexaenoyl-CoA + Oxygen <=> (2E,6Z,9Z,12Z,15Z,18Z,21Z)-Tetracosaheptaenoyl-CoA + Hydrogen peroxide (R07934, EC 1.3.3.6). Catalysed by acyl-CoA oxidase: A8L33_04675.
* (6Z,9Z,12Z,15Z,18Z)-Tetracosapentaenoyl-CoA => (2E,6Z,9Z,12Z,15Z,18Z)-Tetracosahexaenoyl-CoA. (6Z,9Z,12Z,15Z,18Z)-Tetracosapentaenoyl-CoA + Oxygen <=> (2E,6Z,9Z,12Z,15Z,18Z)-Tetracosahexaenoyl-CoA + Hydrogen peroxide (R07950, EC 1.3.3.6). Catalysed by acyl-CoA oxidase: A8L33_04675.
* Indoleglycerol phosphate <=> Indole. Indoleglycerol phosphate <=> Indole + D-Glyceraldehyde 3-phosphate (R02340, EC 4.2.1.20). Catalysed by tryptophan synthase alpha chain: A8L33_10215; tryptophan synthase beta chain: A8L33_10210.
* Acetate <=> Acetyl-CoA. ATP + Acetate + CoA <=> AMP + Diphosphate + Acetyl-CoA (R00235, EC 6.2.1.1). Catalysed by acetyl-CoA synthetase: A8L33_10125, A8L33_13785.
* 2-Oxo-3-hydroxy-4-phosphobutanoate <=> O-Phospho-4-hydroxy-L-threonine. O-Phospho-4-hydroxy-L-threonine + 2-Oxoglutarate <=> 2-Oxo-3-hydroxy-4-phosphobutanoate + L-Glutamate (R05085, EC 2.6.1.52). Catalysed by phosphoserine aminotransferase: A8L33_13440.
* Pyridoxine phosphate <=> Pyridoxal phosphate. Pyridoxine phosphate + Oxygen <=> Hydrogen peroxide + Pyridoxal phosphate (R00278, EC 1.4.3.5). Catalysed by pyridoxamine 5'-phosphate oxidase: A8L33_04970.
* 2-Dehydro-3-deoxy-6-phospho-D-gluconate <=> D-Glyceraldehyde 3-phosphate + Pyruvate (R05605, EC 4.1.2.14). Catalysed by 2-dehydro-3-deoxyphosphogluconate aldolase / (4S)-4-hydroxy-2-oxoglutarate aldolase: A8L33_12640.
* Thiamin monophosphate <=> Thiamine. Thiamin monophosphate + H2O <=> Thiamine + Orthophosphate (R02135, EC 3.1.3.100). Catalysed by ribosome biogenesis GTPase / thiamine phosphate phosphatase: A8L33_07690.
* N-Formimino-L-glutamate <=> L-Glutamate. N-Formimino-L-glutamate + H2O <=> L-Glutamate + Formamide (R02285, EC 3.5.3.8). Catalysed by formiminoglutamase: A8L33_12990.
* L-Threonine <=> 2-Oxobutanoate. L-Threonine <=> 2-Oxobutanoate + Ammonia (R00996, EC 4.3.1.19). Catalysed by threonine dehydratase: A8L33_12495.
* S-Adenosyl-L-homocysteine <=> S-Ribosyl-L-homocysteine. S-Adenosyl-L-homocysteine + H2O <=> S-Ribosyl-L-homocysteine + Adenine (R00194, EC 3.2.2.9). Catalysed by adenosylhomocysteine nucleosidase: A8L33_00740.
* N-Acetyl-D-mannosamine 6-phosphate <=> N-Acetylneuraminate 9-phosphate. N-Acetylneuraminate 9-phosphate + Orthophosphate <=> N-Acetyl-D-mannosamine 6-phosphate + Phosphoenolpyruvate + H2O (R04435, EC 2.5.1.56). Catalysed by N-acetylneuraminate synthase: A8L33_09345.
* Very-long-chain acyl-CoA <=> Very-long-chain alpha-carboxyacyl-CoA. ATP + Very-long-chain acyl-CoA + HCO3- <=> ADP + Orthophosphate + Very-long-chain alpha-carboxyacyl-CoA (R13256, EC 6.4.1.-). Catalysed by acetyl-CoA/propionyl-CoA/long-chain acyl-CoA carboxylase, biotin carboxylase, biotin carboxyl carrier protein: A8L33_07300; propionyl-CoA/long-chain acyl-CoA carboxylase carboxyl transferase subunit: A8L33_07335.
* (2R)-O-Phospho-3-sulfolactate <=> (2R)-3-Sulfolactate. (2R)-O-Phospho-3-sulfolactate + H2O <=> (2R)-3-Sulfolactate + Orthophosphate (R05789, EC 3.1.3.71). Catalysed by 2-phosphosulfolactate phosphatase: A8L33_05685.
* (2R)-3-Sulfolactate <=> 3-Sulfopyruvate. (2R)-3-Sulfolactate + NAD+ <=> 3-Sulfopyruvate + NADH + H+ (R07136, EC 1.1.1.37). Catalysed by malate dehydrogenase: A8L33_04715.
* L-Arginine <=> L-Ornithine + Urea. L-Arginine + H2O <=> L-Ornithine + Urea (R00551, EC 3.5.3.1). Catalysed by arginase: A8L33_07840.
* Propanoyl-CoA <=> Propenoyl-CoA. Propanoyl-CoA + Oxygen <=> Propenoyl-CoA + Hydrogen peroxide (R12356, EC 1.3.3.6). Catalysed by acyl-CoA oxidase: A8L33_04675.
* 3-Oxopropanoate <=> Acetyl-CoA. 3-Oxopropanoate + CoA + NAD+ <=> Acetyl-CoA + CO2 + NADH + H+ (R00705, EC 1.2.1.18, 1.2.1.27). Catalysed by malonate-semialdehyde dehydrogenase (acetylating) / methylmalonate-semialdehyde dehydrogenase: A8L33_05425.
* 3-Oxopropanoate <=> Acetyl-CoA. 3-Oxopropanoate + CoA + NADP+ <=> Acetyl-CoA + CO2 + NADPH + H+ (R00706, EC 1.2.1.18). Catalysed by malonate-semialdehyde dehydrogenase (acetylating) / methylmalonate-semialdehyde dehydrogenase: A8L33_05425.
* O-Phospho-L-homoserine <=> L-Threonine. O-Phospho-L-homoserine + H2O <=> L-Threonine + Orthophosphate (R01466, EC 4.2.3.1). Catalysed by threonine synthase: A8L33_08000, A8L33_14910.
* L-Ribulose 5-phosphate <=> D-Xylulose 5-phosphate (R05850, EC 5.1.3.4). Catalysed by L-ribulose-5-phosphate 4-epimerase: A8L33_01255.
* Acetoacetate <=> (R)-3-Hydroxybutanoate. (R)-3-Hydroxybutanoate + NAD+ <=> Acetoacetate + NADH + H+ (R01361, EC 1.1.1.30). Catalysed by 3-hydroxybutyrate dehydrogenase: A8L33_01970.
* L-Serine <=> Pyruvate. L-Serine <=> Pyruvate + Ammonia (R00220, EC 4.3.1.17, 4.3.1.19). Catalysed by L-serine dehydratase: A8L33_01195; threonine dehydratase: A8L33_12495.
* L-Glutamate + L-Cysteine <=> gamma-L-Glutamyl-L-cysteine. ATP + L-Glutamate + L-Cysteine <=> ADP + Orthophosphate + gamma-L-Glutamyl-L-cysteine (R00894, EC 6.3.2.2). Catalysed by glutamate---cysteine ligase / carboxylate-amine ligase: A8L33_04550, A8L33_11405.
* 1D-myo-Inositol 3-phosphate <=> myo-Inositol. 1D-myo-Inositol 3-phosphate + H2O <=> myo-Inositol + Orthophosphate (R01187, EC 3.1.3.25). Catalysed by myo-inositol-1(or 4)-monophosphatase: A8L33_00320.
* 2-Oxo-2,3-dihydrofuran-5-acetate <=> 3-Oxoadipate. 2-Oxo-2,3-dihydrofuran-5-acetate + H2O <=> 3-Oxoadipate (R02991, EC 3.1.1.24). Catalysed by 3-oxoadipate enol-lactonase: A8L33_02550.
* 1-Acyl-sn-glycerol 3-phosphate <=> Phosphatidate. Phosphatidate + CoA <=> 1-Acyl-sn-glycerol 3-phosphate + Acyl-CoA (R02241, EC 2.3.1.51). Catalysed by 1-acyl-sn-glycerol-3-phosphate acyltransferase: A8L33_08155, A8L33_09090.
* Phosphatidate <=> CDP-diacylglycerol. CTP + Phosphatidate <=> Diphosphate + CDP-diacylglycerol (R01799, EC 2.7.7.41). Catalysed by phosphatidate cytidylyltransferase: A8L33_11305.
* L-Arogenate <=> L-Phenylalanine. L-Arogenate <=> L-Phenylalanine + H2O + CO2 (R00691, EC 4.2.1.51). Catalysed by prephenate dehydratase: A8L33_01630.
* N-Acetyl-D-mannosamine <=> N-Acetylneuraminate. N-Acetylneuraminate + Orthophosphate <=> N-Acetyl-D-mannosamine + Phosphoenolpyruvate + H2O (R01804, EC 2.5.1.56). Catalysed by N-acetylneuraminate synthase: A8L33_09345.
* UDP-alpha-D-galactose <=> UDP-alpha-D-galactofuranose (R00505, EC 5.4.99.9). Catalysed by UDP-galactopyranose mutase: A8L33_07465.
* Hexadecanoic acid <=> Palmitoyl-CoA. ATP + Hexadecanoic acid + CoA <=> AMP + Palmitoyl-CoA + Diphosphate (R01280, EC 6.2.1.3). Catalysed by long-chain-fatty-acid---CoA ligase: A8L33_01075, A8L33_09080, A8L33_11235, A8L33_13480.
* D-Ribose 5-phosphate <=> 5-Phospho-alpha-D-ribose 1-diphosphate. ATP + D-Ribose 5-phosphate <=> AMP + 5-Phospho-alpha-D-ribose 1-diphosphate (R01049, EC 2.7.6.1). Catalysed by ribose-phosphate pyrophosphokinase: A8L33_12685.
* D-Ribose 5-phosphate + D-Glyceraldehyde 3-phosphate + L-Glutamine <=> Pyridoxal phosphate. D-Ribose 5-phosphate + D-Glyceraldehyde 3-phosphate + L-Glutamine <=> Pyridoxal phosphate + L-Glutamate + 3 H2O + Orthophosphate (R10089, EC 4.3.3.6). Catalysed by pyridoxal 5'-phosphate synthase pdxS subunit: A8L33_09930; pyridoxal 5'-phosphate synthase pdxT subunit: A8L33_09935.
* 2-Oxoadipate <=> Glutaryl-CoA. 2-Oxoadipate + CoA + NAD+ <=> Glutaryl-CoA + CO2 + NADH + H+ (R01933, EC 1.2.1.-). Catalysed by dihydrolipoyl dehydrogenase: A8L33_09035, A8L33_10495.
* Malonyl-[acyl-carrier protein] + Hexadecanoyl-[acp] <=> 3-Oxostearoyl-[acp]. Hexadecanoyl-[acp] + Malonyl-[acyl-carrier protein] <=> 3-Oxostearoyl-[acp] + Acyl-carrier protein + CO2 (R07762, EC 2.3.1.179). Catalysed by 3-oxoacyl-[acyl-carrier-protein] synthase II: A8L33_10670.
* 3-Oxostearoyl-[acp] <=> (3R)-3-Hydroxyoctadecanoyl-[acyl-carrier protein]. 3-Oxostearoyl-[acp] + NADPH + H+ <=> (3R)-3-Hydroxyoctadecanoyl-[acyl-carrier protein] + NADP+ (R07763, EC 1.1.1.100). Catalysed by 3-oxoacyl-[acyl-carrier protein] reductase: A8L33_03175, A8L33_09605.
* Octanoic acid <=> [Lipoyl-carrier protein E2]-N6-octanoyl-L-lysine. ATP + Octanoic acid + Lipoyl-carrier protein E2 <=> [Lipoyl-carrier protein E2]-N6-octanoyl-L-lysine + AMP + Diphosphate (R12429, EC 6.3.1.20). Catalysed by lipoate---protein ligase: A8L33_01800.
* Retinol <=> Retinal. Retinol + NAD+ <=> Retinal + NADH + H+ (R02124, EC 1.1.1.1). Catalysed by alcohol dehydrogenase, propanol-preferring: A8L33_03690, A8L33_12365.
* CoA <=> Acyl-carrier protein. CoA + Apo-[acyl-carrier protein] <=> Adenosine 3',5'-bisphosphate + Acyl-carrier protein (R01625, EC 2.7.8.7). Catalysed by holo-[acyl-carrier protein] synthase: A8L33_06510.
* Acetoacetyl-CoA <=> Acetoacetate. Succinyl-CoA + Acetoacetate <=> Succinate + Acetoacetyl-CoA (R00410, EC 2.8.3.5). Catalysed by 3-oxoacid CoA-transferase subunit A: A8L33_11670; 3-oxoacid CoA-transferase subunit B: A8L33_11665.
* 3-Oxopropanoate <=> beta-Alanine. beta-Alanine + 2-Oxoglutarate <=> 3-Oxopropanoate + L-Glutamate (R00908, EC 2.6.1.19, 2.6.1.55). Catalysed by 4-aminobutyrate aminotransferase / (S)-3-amino-2-methylpropionate transaminase / 5-aminovalerate transaminase: A8L33_00215; taurine---2-oxoglutarate transaminase: A8L33_05420.
* Propanoyl-CoA <=> Propanoyl phosphate. Propanoyl-CoA + Orthophosphate <=> Propanoyl phosphate + CoA (R00921, EC 2.3.1.8). Catalysed by phosphate acetyltransferase: A8L33_13895.
* Propanoyl-CoA <=> 2-Methylacetoacetyl-CoA. Propanoyl-CoA + Acetyl-CoA <=> CoA + 2-Methylacetoacetyl-CoA (R00927, EC 2.3.1.16). Catalysed by acetyl-CoA acyltransferase: A8L33_02150, A8L33_09840.
* Propanoyl-CoA <=> Enzyme N6-(S-propyldihydrolipoyl)lysine. Propanoyl-CoA + Enzyme N6-(dihydrolipoyl)lysine <=> CoA + Enzyme N6-(S-propyldihydrolipoyl)lysine (R10998, EC 2.3.1.168). Catalysed by 2-oxoisovalerate dehydrogenase E2 component (dihydrolipoyl transacylase): A8L33_03055, A8L33_09670.
* Fumarate <=> L-Aspartate. L-Aspartate <=> Fumarate + Ammonia (R00490, EC 4.3.1.1). Catalysed by aspartate ammonia-lyase: A8L33_08320.
* L-Glutamate <=> L-Glutamine. L-Glutamine + H2O <=> L-Glutamate + Ammonia (R00256, EC 3.5.1.2, 6.3.5.5). Catalysed by glutaminase: A8L33_10165, A8L33_13150; carbamoyl-phosphate synthase large subunit: A8L33_10095; carbamoyl-phosphate synthase small subunit: A8L33_10090; phosphoribosylformylglycinamidine synthase subunit PurQ / glutaminase: A8L33_04400.
* L-Glutamate <=> D-Glutamate (R00260, EC 5.1.1.3). Catalysed by glutamate racemase: A8L33_11850.
* 2-Oxoglutarate <=> L-Glutamate. 2 L-Glutamate + NADP+ <=> L-Glutamine + 2-Oxoglutarate + NADPH + H+ (R00114, EC 1.4.1.13). Catalysed by glutamate synthase (NADPH) large chain: A8L33_10225; glutamate synthase (NADPH) small chain: gltD.
* L-Glutamate <=> (S)-1-Pyrroline-5-carboxylate. (S)-1-Pyrroline-5-carboxylate + NAD+ + 2 H2O <=> L-Glutamate + NADH + H+ (R00707, EC 1.2.1.88). Catalysed by RHH-type transcriptional regulator, proline utilization regulon repressor / proline dehydrogenase / delta 1-pyrroline-5-carboxylate dehydrogenase: A8L33_02035.
* (4R)-4-Hydroxy-2-oxoglutarate <=> L-erythro-4-Hydroxyglutamate. L-erythro-4-Hydroxyglutamate + 2-Oxoglutarate <=> (4R)-4-Hydroxy-2-oxoglutarate + L-Glutamate (R05052, EC 2.6.1.1). Catalysed by aspartate aminotransferase: A8L33_00245.
* L-erythro-4-Hydroxyglutamate <=> L-1-Pyrroline-3-hydroxy-5-carboxylate. L-1-Pyrroline-3-hydroxy-5-carboxylate + NAD+ + 2 H2O <=> L-erythro-4-Hydroxyglutamate + NADH + H+ (R04444, EC 1.2.1.88). Catalysed by RHH-type transcriptional regulator, proline utilization regulon repressor / proline dehydrogenase / delta 1-pyrroline-5-carboxylate dehydrogenase: A8L33_02035.
* L-erythro-4-Hydroxyglutamate <=> L-1-Pyrroline-3-hydroxy-5-carboxylate. L-1-Pyrroline-3-hydroxy-5-carboxylate + NADP+ + 2 H2O <=> L-erythro-4-Hydroxyglutamate + NADPH + H+ (R04445, EC 1.2.1.88). Catalysed by RHH-type transcriptional regulator, proline utilization regulon repressor / proline dehydrogenase / delta 1-pyrroline-5-carboxylate dehydrogenase: A8L33_02035.
* L-erythro-4-Hydroxyglutamate <=> L-4-Hydroxyglutamate semialdehyde. L-erythro-4-Hydroxyglutamate + NADH + H+ <=> L-4-Hydroxyglutamate semialdehyde + NAD+ + H2O (R05051, EC 1.2.1.88). Catalysed by RHH-type transcriptional regulator, proline utilization regulon repressor / proline dehydrogenase / delta 1-pyrroline-5-carboxylate dehydrogenase: A8L33_02035.
* Glyoxylate <=> Glycolate. Glycolate + Acceptor <=> Glyoxylate + Reduced acceptor (R00476, EC 1.1.99.14). Catalysed by glycolate dehydrogenase FAD-linked subunit: A8L33_06935.
* Pyridoxine <=> Pyridoxine phosphate. ATP + Pyridoxine <=> ADP + Pyridoxine phosphate (R01909, EC 2.7.1.35). Catalysed by pyridoxine kinase: A8L33_09920.
* Glycine <=> L-Threonine. L-Threonine <=> Glycine + Acetaldehyde (R00751, EC 4.1.2.48). Catalysed by threonine aldolase: A8L33_05585.
* Pyruvate <=> (S)-Lactate. (S)-Lactate + 2 Ferricytochrome c <=> Pyruvate + 2 Ferrocytochrome c + 2 H+ (R00196, EC 1.1.2.3). Catalysed by L-lactate dehydrogenase (cytochrome): A8L33_13825.
* Acetate <=> Acetyl adenylate. ATP + Acetate <=> Diphosphate + Acetyl adenylate (R00316, EC 6.2.1.1). Catalysed by acetyl-CoA synthetase: A8L33_10125, A8L33_13785.
* Acetyl adenylate <=> Acetyl-CoA. Acetyl adenylate + CoA <=> AMP + Acetyl-CoA (R00236, EC 6.2.1.1). Catalysed by acetyl-CoA synthetase: A8L33_10125, A8L33_13785.
* Pyruvate <=> Acetyl-CoA. Pyruvate + CoA + NAD+ <=> Acetyl-CoA + CO2 + NADH + H+ (R00209, EC 1.2.1.104). Catalysed by pyruvate dehydrogenase E1 component: A8L33_10645; dihydrolipoyl dehydrogenase: A8L33_09035, A8L33_10495; pyruvate dehydrogenase E2 component (dihydrolipoyllysine-residue acetyltransferase): A8L33_10500.
* Pyruvate <=> (S)-Lactate. (S)-Lactate + NAD+ <=> Pyruvate + NADH + H+ (R00703, EC 1.1.1.27). Catalysed by L-lactate dehydrogenase: A8L33_04965.
* Pyruvate <=> L-Cysteine. L-Cysteine + H2O <=> Hydrogen sulfide + Pyruvate + Ammonia (R00782, EC 4.4.1.13). Catalysed by cysteine-S-conjugate beta-lyase: A8L33_09540.
* L-Cystine <=> Thiocysteine. L-Cystine + H2O <=> Pyruvate + Ammonia + Thiocysteine (R02408, EC 4.4.1.13). Catalysed by cysteine-S-conjugate beta-lyase: A8L33_09540.
* L-Cysteate <=> 3-Sulfopyruvate. L-Cysteate + 2-Oxoglutarate <=> 3-Sulfopyruvate + L-Glutamate (R02433, EC 2.6.1.1). Catalysed by aspartate aminotransferase: A8L33_00245.
* D-Alanine <=> D-Alanyl-D-alanine. ATP + 2 D-Alanine <=> ADP + Orthophosphate + D-Alanyl-D-alanine (R01150, EC 6.3.2.4). Catalysed by D-alanine-D-alanine ligase: A8L33_11500.
* Pyruvate <=> Mercaptopyruvate. Mercaptopyruvate + Thioredoxin <=> Hydrogen sulfide + Pyruvate + Thioredoxin disulfide (R03105, EC 2.8.1.2). Catalysed by thiosulfate/3-mercaptopyruvate sulfurtransferase: A8L33_12785.
* 3-Sulfinylpyruvate <=> 3-Sulfino-L-alanine. 3-Sulfino-L-alanine + 2-Oxoglutarate <=> 3-Sulfinylpyruvate + L-Glutamate (R02619, EC 2.6.1.1). Catalysed by aspartate aminotransferase: A8L33_00245.
* L-Cysteine + [Enzyme]-cysteine <=> [Enzyme]-S-sulfanylcysteine. [Enzyme]-cysteine + L-Cysteine <=> [Enzyme]-S-sulfanylcysteine + L-Alanine (R07460, EC 2.8.1.7). Catalysed by cysteine desulfurase: A8L33_11250, A8L33_12250.
* Taurine <=> Sulfoacetaldehyde. Taurine + 2-Oxoglutarate <=> Sulfoacetaldehyde + L-Glutamate (R01684, EC 2.6.1.55). Catalysed by taurine---2-oxoglutarate transaminase: A8L33_05420.
* Mercaptopyruvate <=> L-Cysteine. L-Cysteine + 2-Oxoglutarate <=> Mercaptopyruvate + Glutamate (R00896, EC 2.6.1.1). Catalysed by aspartate aminotransferase: A8L33_00245.
* Phosphoenolpyruvate <=> Pyruvate. Nucleoside triphosphate + Pyruvate <=> NDP + Phosphoenolpyruvate (R02320, EC 2.7.1.40). Catalysed by pyruvate kinase: A8L33_10235.
* Phosphoenolpyruvate <=> Enolpyruvoyl-2-diphospho-5'-guanosine. Phosphoenolpyruvate + GTP <=> Enolpyruvoyl-2-diphospho-5'-guanosine + Diphosphate (R12646, EC 2.7.7.105). Catalysed by 2-phospho-L-lactate/phosphoenolpyruvate guanylyltransferase: A8L33_02345.
* Enolpyruvoyl-2-diphospho-5'-guanosine <=> Dehydro coenzyme F420-0. Enolpyruvoyl-2-diphospho-5'-guanosine + 7,8-Didemethyl-8-hydroxy-5-deazariboflavin <=> GMP + Dehydro coenzyme F420-0 (R12648, EC 2.7.8.28). Catalysed by LPPG:FO 2-phospho-L-lactate transferase: A8L33_02355.
* Oxaloacetate <=> L-Aspartate. L-Aspartate + H2O + Oxygen <=> Oxaloacetate + Ammonia + Hydrogen peroxide (R00357, EC 1.4.3.16). Catalysed by L-aspartate oxidase: A8L33_12240.
* 2-Oxoglutarate <=> Succinyl-CoA. 2-Oxoglutarate + CoA + NAD+ <=> Succinyl-CoA + CO2 + NADH + H+ (R08549, EC 1.2.1.105). Catalysed by dihydrolipoyl dehydrogenase: A8L33_09035, A8L33_10495; multifunctional 2-oxoglutarate metabolism enzyme: kgd.
